VYCS01-draft (chinnyy/Gapseq_sponge_MAGs): starch degradation V
Organism: an organism or community that the file does not name
5 reactions and 1 gene.

reaction | equation | compartment | EC | gene rule | PMID
alpha-D-Glucose 1-phosphate 1,6-phosphomutase | Glucose-1-phosphate <-> D-glucose-6-phosphate | cytosol | 5.4.2.2, 2.7.5.1 | contig_1_394421_393117 | -
D-Ribose 1,5-phosphomutase | Ribose 1-phosphate <-> ribose-5-phosphate | cytosol | 5.4.2.2, 2.7.5.1 | contig_1_394421_393117 | -
alpha-D-Hexose 1-phosphate 1,6-phosphomutase | alpha-D-Hexose 1-phosphate <-> alpha-D-Hexose 6-phosphate | cytosol | 5.4.2.2, 2.7.5.1 | contig_1_394421_393117 | -
alpha-D-glucose 1,6-phosphomutase | Glucose-1-phosphate <-> beta-D-Glucose 6-phosphate | cytosol | 5.4.2.2, 2.7.5.1 | contig_1_394421_393117 | -
D-Ribose 1,5-phosphomutase | Ribose 1-phosphate <-> alpha-D-Ribose 5-phosphate | cytosol | 5.4.2.2, 2.7.5.1 | contig_1_394421_393117 | -